One subsystem of 342617.7 (emmamglass/PATHGENN), a genome-scale metabolic model of Streptococcus agalactiae CJB111: 4 reactions and 3 genes.
The model file names no subsystems; reactions are grouped by the subsystem or pathway that their identifiers have in BiGG, VMH, KEGG or MetaCyc, so a group may be only a fragment of its pathway.
The model names genes by KEGG entries, such as lhg:JMUB5056_0894. These are probably homologs, not this organism's own genes.

1. scyllo-inositol:NADP+ oxidoreductase, EC 1.1.1.-, 1.1.1.371
   scyllo-Inositol + NADP <=> 2-Inosose + NADPH + H+  (cytosol)
   Genes: lhg:JMUB5056_0894 or sagm:BSA_16120

2. 1D-myo-Inositol 1-phosphate phosphohydrolase, EC 3.1.3.25
   Inositol 1-phosphate + H2O => L-Inositol + Phosphate  (cytosol)
   Genes: sag:SAG0994

3. CDPdiacylglycerol:myo-inositol 3-phosphatidyltransferase, EC 2.7.8.11
   L-Inositol + CDP-diacylglycerol <=> 1-Phosphatidyl-myo-inositol + CMP + H+  (cytosol)

4. 1D-myo-Inositol 4-phosphate phosphohydrolase, EC 3.1.3.25
   Inositol 4-phosphate + H2O => Phosphate + L-Inositol  (cytosol)
   Genes: sag:SAG0994

Genes: lhg:JMUB5056_0894, sagm:BSA_16120, sag:SAG0994

Subsystem: Inositol phosphate metabolism